One subsystem of AGORA2 Acinetobacter baumannii AB 1582 8, a genome-scale metabolic model of Acinetobacter baumannii AB 1582 8, version 2.01: 3 reactions and 4 genes.

- D-Fructose 1-phosphate <-> Dihydroxyacetone phosphate + D-Glyceraldehyde in the cytosol. D-Fructose 1-Phosphate D-Glyceraldehyde-3-Phosphate-Lyase (EC 4.1.2.13), encoded by B741_RS0118345.
- D-Mannose 1-phosphate <-> D-Mannose 6-phosphate in the cytosol. Phosphomannomutase (EC 5.4.2.8), encoded by B741_RS0110520 or B741_RS0105445.
- D-Mannose 6-phosphate <-> D-Fructose 6-phosphate in the cytosol. Mannose-6-Phosphate Isomerase (EC 5.3.1.8), encoded by B741_RS0116055.

Subsystem: Fructose and mannose metabolism